One subsystem of 1408452.3 (emmamglass/ProbioticsAndWomensHealth), a genome-scale metabolic model of Mycobacterium genavense ATCC 51234: 10 reactions and 10 genes.
The model file names no subsystems; reactions are grouped by the subsystem or pathway that their identifiers have in BiGG, VMH, KEGG or MetaCyc, so a group may be only a fragment of its pathway.
Identifiers like tfa:BW733_06310 are KEGG genes, often of other species, which seem to stand in for this genome's matching genes.

1. 5-amino-6-(5-phosphoribitylamino)uracil phosphatase, EC 3.1.3.-, 3.1.3.104
   5-Amino-6--5-phosphoribitylaminouracil + H2O → 4--1-D-Ribitylamino-5-aminouracil + Phosphate  (cytosol)
   Genes: tfa:BW733_06310 or erm:EYR00_04730

2. 5-amino-6-(D-ribitylamino)uracil butanedionetransferase, EC 2.5.1.78
   4--1-D-Ribitylamino-5-aminouracil + 3-4-dihydroxy-2-butanone4-phosphate → 6-7-Dimethyl-8--1-D-ribityllumazine + 2 H2O + Phosphate + H+  (cytosol)
   Genes: mfj:MFLOJ_11700

3. 6,7-Dimethyl-8-(1-D-ribityl)lumazine:6,7-dimethyl-8-(1-D-ribityl), EC 2.5.1.9
   H+ + 2 6-7-Dimethyl-8--1-D-ribityllumazine → Riboflavin + 4--1-D-Ribitylamino-5-aminouracil  (cytosol)
   Genes: mfj:MFLOJ_11740

4. ATP:riboflavin 5'-phosphotransferase, EC 2.7.1.26
   ATP + Riboflavin ⇌ ADP + FMN  (cytosol)
   Genes: mmal:CKJ54_16480 or sbr:SY1_23010

5. ATP:FMN adenylyltransferase, EC 2.7.7.2
   ATP + FMN → PPi + FAD  (cytosol)
   Genes: mmal:CKJ54_16480 or sbr:SY1_23010

6. Fmn Hydrolase, EC 3.1.3.-, 3.1.3.102, 3.1.3.2
   H2O + FMN → Phosphate + H+ + Riboflavin  (cytosol)
   Genes: erm:EYR00_04730

7. 5-Amino-6-(5-Phosphoribitylamino)Uracil:Nadp+ 1'-Oxidoreductase, EC 1.1.1.193
   NADP + 5-Amino-6--5-phosphoribitylaminouracil ⇌ 5-Amino-6--5-phosphoribosylaminouracil + NADPH + H+  (cytosol)
   Genes: sco:SCO6058 or mfj:MFLOJ_11770

8. 3,4-Dihydroxy-2-butanone 4-phosphate synthase, EC 4.1.99.12
   D-Ribulose5-phosphate → 3-4-dihydroxy-2-butanone4-phosphate + Formate + H+  (cytosol)
   Genes: mfj:MFLOJ_04830 or mfj:MFLOJ_11710

9. GTP 7,8-8,9-dihydrolase (diphosphate-forming), EC 3.5.4.25
   3 H2O + GTP → 2,5-Diamino-6-(5'-phosphoribosylamino)-4-pyrimidineone + PPi + Formate + 3 H+  (cytosol)
   Genes: mfj:MFLOJ_04830 or mfj:MFLOJ_11710

10. 2,5-Diamino-6-hydroxy-4-(5-phosphoribosylamino)-pyrimidine 2-aminohydrolase, EC 3.5.4.26
   H2O + H+ + 2,5-Diamino-6-(5'-phosphoribosylamino)-4-pyrimidineone → NH3 + 5-Amino-6--5-phosphoribosylaminouracil  (cytosol)
   Genes: mfj:MFLOJ_11770

Subsystem: Riboflavin metabolism